1407463.3 (emmamglass/Bacterial_Pathogens_GENRE_Database): Alanine, aspartate and glutamate metabolism
Organism: Helicobacter pylori BM012S
14 reactions and 14 genes.
The model file names no subsystems; reactions are grouped by the subsystem or pathway that their identifiers have in BiGG, VMH, KEGG or MetaCyc, so a group may be only a fragment of its pathway.
Identifiers like heb:U063_0396 are KEGG genes, often of other species, which seem to stand in for this genome's matching genes.

1. (S)-1-Pyrroline-5-Carboxylate:Nadp+ Oxidoreductase, EC 1.5.1.12
   1-Pyrroline-5-carboxylate + 2 H2O + NADP ⇌ NADPH + L-Glutamate + H+  (cytosol)
   Genes: heb:U063_0396

2. 1-Pyrroline-5-Carboxylate Dehydrogenase, EC 1.5.1.12
   2 H2O + NAD + 1-Pyrroline-5-carboxylate ⇌ NADH + L-Glutamate + H+  (cytosol)
   Genes: heb:U063_0396

3. 2-oxoglutarate-glutamate aminotransferase, EC 2.6.1.1
   2-Oxoglutarate + L-Aspartate ⇌ L-Glutamate + Oxaloacetate  (cytosol)
   Genes: heb:U063_0977

4. Glutamate Dehydrogenase 2, EC 1.4.1.3, 1.4.1.4
   H2O + NADP + L-Glutamate ⇌ NADPH + NH3 + 2-Oxoglutarate + H+  (cytosol)
   Genes: heb:U063_1386 or fpe:Ferpe_2010

5. GOGAT, EC 1.4.1.13
   NADP + 2 L-Glutamate ⇌ NADPH + 2-Oxoglutarate + L-Glutamine + H+  (cytosol)
   Genes: fpe:Ferpe_2010

6. 2-Oxoglutaramate amidohydrolase, EC 3.5.1.-, 3.5.1.111, 3.5.1.3
   2-Oxoglutaramate + H2O ⇌ NH3 + 2-Oxoglutarate  (cytosol)
   Genes: heb:U063_0649

7. Glucosamine--Fructose-6-Phosphate Aminotransferase (Isomerizing), EC 2.6.1.16
   L-Glutamine + D-fructose-6-phosphate ⇌ D-Glucosamine phosphate + L-Glutamate  (cytosol)
   Genes: heb:U063_1549

8. Glutamate-Ammonia Ligase, EC 6.3.1.2
   ATP + NH3 + L-Glutamate → ADP + Phosphate + L-Glutamine + H+  (cytosol)
   Genes: heb:U063_0820

9. GLUN, EC 3.5.1.2, 3.5.1.38, 6.3.5.4
   H2O + L-Glutamine → NH3 + L-Glutamate  (cytosol)
   Genes: haxi:HAALTHF_04080n or heb:U063_0757 or heb:U063_0110

10. 2-Oxosuccinamate amidohydrolase, EC 3.5.1.-, 3.5.1.3
   2-Oxosuccinamate + H2O ⇌ NH3 + Oxaloacetate  (cytosol)
   Genes: heb:U063_0649

11. Alanine--Glyoxylate Aminotransferase, EC 2.6.1.44
   L-Alanine + Glyoxalate ⇌ Pyruvate + Glycine  (cytosol)
   Genes: psyc:DABAL43B_1131

12. L-Alanine:NAD+ oxidoreductase (deaminating), EC 1.4.1.1
   H2O + NAD + L-Alanine ⇌ NADH + NH3 + Pyruvate + H+  (cytosol)
   Genes: heb:U063_1558

13. ASNN, EC 3.5.1.1, 3.5.1.38
   L-Asparagine + H2O → NH3 + L-Aspartate  (cytosol)
   Genes: heb:U063_1027

14. L-Aspartate ammonia-lyase, EC 3.5.1.38, 4.3.1.1
   L-Aspartate ⇌ NH3 + Fumarate  (cytosol)
   Genes: hpa:HPAG1_0634